Lipid Metabolism in Burkholderia gladioli
Subsystem of Burkholderia.gladioli_4_model (LanCong07/maize), a genome-scale metabolic model of Burkholderia gladioli. It holds 2 reactions.
The model file names no subsystems; reactions are grouped by the subsystem or pathway that their identifiers have in BiGG, VMH, KEGG or MetaCyc, so a group may be only a fragment of its pathway.

1. NAD diphosphatase, peroxisomal
   H2O + NAD+ <-> AMP + NMN + 2 H+  (cytosol)

Boundary reactions, extracellular space, both ways: D-Glucarate.